Galactose metabolism in Limosilactobacillus fermentum
Subsystem of Lactobacillus fermentum strain NCDC 400 (Tjmoutinho/Lactobacillus), a genome-scale metabolic model of Limosilactobacillus fermentum. It holds 14 reactions and 10 genes.
The model file names no subsystems; reactions are grouped by the subsystem or pathway that their identifiers have in BiGG, VMH, KEGG or MetaCyc, so a group may be only a fragment of its pathway.

1. UDPglucose 4-epimerase (rxn00214_c), EC 5.1.3.2
   UDP-glucose <=> UDP-galactose  (cytosol)
   Genes: 1613_._168_._peg_._1505 or 1613_._168_._peg_._448

2. UDP-D-galactopyranose furanomutase (rxn00358_c), EC 5.4.99.9
   UDP-galactose <=> UDP-D-galacto-1,4-furanose  (cytosol)
   Genes: 1613_._168_._peg_._530

3. UTP:alpha-D-galactose-1-phosphate uridylyltransferase (rxn00355_c), EC 2.7.7.10
   UTP + D-Galactose 1-phosphate <=> PPi + UDP-galactose  (cytosol)
   Genes: 1613_._168_._peg_._346

4. D-Galactose 6-phosphate ketol-isomerase (rxn02318_c), EC 5.3.1.26
   6-Phospho-D-galactose <=> D-Tagatose 6-phosphate  (cytosol)
   Genes: 1613_._168_._peg_._1537

5. UTP:D-Tagatose 6-phosphate 1-phosphotransferase (rxn02316_c), EC 2.7.1.11
   UTP + D-Tagatose 6-phosphate <=> UDP + H+ + D-Tagatose 1,6-biphosphate  (cytosol)
   Genes: 1613_._168_._peg_._1330 or 1613_._168_._peg_._717

6. CTP:D-Tagatose 6-phosphate 1-phosphotransferase (rxn02315_c), EC 2.7.1.11
   CTP + D-Tagatose 6-phosphate <=> H+ + CDP + D-Tagatose 1,6-biphosphate  (cytosol)
   Genes: 1613_._168_._peg_._1330 or 1613_._168_._peg_._717

7. ATP:D-tagatose-6-phosphate 1-phosphotransferase (rxn02314_c), EC 2.7.1.11, 2.7.1.144, 2.7.1.56
   ATP + D-Tagatose 6-phosphate <=> ADP + H+ + D-Tagatose 1,6-biphosphate  (cytosol)
   Genes: (1613_._168_._peg_._1330 or 1613_._168_._peg_._717) or 1613_._168_._peg_._345

8. ITP:D-Tagatose 6-phosphate 1-phosphotransferase (rxn02317_c), EC 2.7.1.11
   ITP + D-Tagatose 6-phosphate <=> H+ + IDP + D-Tagatose 1,6-biphosphate  (cytosol)
   Genes: 1613_._168_._peg_._1330 or 1613_._168_._peg_._717

9. a-galactosidase (stachyose) (rxn02596_c), EC 3.2.1.22
   H2O + Stachyose => Galactose + Melitose  (cytosol)
   Genes: 1613_._168_._peg_._348

10. melibiose galactohydrolase (rxn00817_c), EC 3.2.1.22
   H2O + Melibiose <=> D-Glucose + Galactose  (cytosol)
   Genes: 1613_._168_._peg_._348

11. ATP:D-galactose 1-phosphotransferase (rxn00808_c), EC 2.7.1.6
   ATP + Galactose <=> ADP + H+ + D-Galactose 1-phosphate  (cytosol)
   Genes: 1613_._168_._peg_._345

12. Raffinose galactohydrolase (rxn00818_c), EC 3.2.1.22
   H2O + Melitose => Sucrose + Galactose  (cytosol)
   Genes: 1613_._168_._peg_._348

13. 2-dehydro-3-deoxy-D-galactonate-6-phosphate D-glyceraldehyde-3-phosphate-lyase (pyruvate-forming) (rxn00783_c), EC 4.1.2.21, 4.1.2.55
   2-Dehydro-3-deoxy-D-galactonate 6-phosphate <=> Pyruvate + Glyceraldehyde3-phosphate  (cytosol)
   Genes: 1613_._168_._peg_._713

14. rxn03838 (rxn03838_c), EC 3.2.1.22
   H2O + Manninotriose => Galactose + Melibiose  (cytosol)
   Genes: 1613_._168_._peg_._348